MegaModel for ASV00011 from 11 GCFs (ModelSEED/ProjectNotebooks): Valine, leucine, and isoleucine metabolism
Organism: an organism or community that the file does not name
18 reactions and 13 genes.
The model file names no subsystems; reactions are grouped by the subsystem or pathway that their identifiers have in BiGG, VMH, KEGG or MetaCyc, so a group may be only a fragment of its pathway.

reaction | equation | compartment | EC | gene rule | PMID
DHAD1: dihydroxy-acid dehydratase (2,3-dihydroxy-3-methylbutanoate) | (R)-2,3-Dihydroxy-3-methylbutanoate → 3-methyl-2-oxobutanoate + H2O | cytosol | 4.2.1.9 | 746361.3.1329.peg | -
3MOBS: 3-methyl-2-oxobutanoate synthase | 3-Carboxy-3-hydroxy-4-methylpentanoate + CoA + H+ ⇌ 3-methyl-2-oxobutanoate + Acetyl-CoA + H2O | cytosol | 2.3.3.13, 4.1.3.12 | 746361.3.1336.peg or 746361.3.1337.peg | -
VALTA: Valine Transaminase | L-valine + 2-Oxoglutarate ⇌ 3-methyl-2-oxobutanoate + L-glutamate | cytosol | 2.6.1.42, 2.6.1.6 | 746361.3.1220_18.peg | -
ILETA: Isoleucine Transaminase | L-isoleucine + 2-Oxoglutarate ⇌ 3-methyl-2-oxopentanoate + L-glutamate | cytosol | 2.6.1.42 | 746361.3.1220_18.peg | -
LEUTA: Leucine Transaminase | 2-Oxoglutarate + L-leucine ⇌ 4-methyl-2-oxopentanoate + L-glutamate | cytosol | 2.6.1.42, 2.6.1.6, 2.6.1.67 | 746361.3.1220_18.peg | -
IPMDr: 3-isopropylmalate dehydrogenase (EC 1.1.1.85) | 3-Carboxy-2-hydroxy-4-methylpentanoate + NAD+ ⇌ 3-Carboxy-4-methyl-2-oxopentanoate + H+ + NADH | cytosol | 1.1.1.85 | 746361.3.1334.peg or 746361.3.1335.peg | -
OMCDC: 2-Oxo-4-methyl-3-carboxypentanoate decarboxylation | 3-Carboxy-4-methyl-2-oxopentanoate + H+ → 4-methyl-2-oxopentanoate + CO2 | cytosol | 1.1.1.85 | - | -
IPPMIa: 3-isopropylmalate dehydratase | 3-Carboxy-2-hydroxy-4-methylpentanoate ⇌ 2-Isopropylmaleate + H2O | cytosol | 4.2.1.33 | 746361.3.1331_16.peg or 746361.3.1333_15.peg | -
IPPMIb: 2-isopropylmalate hydratase | 2-Isopropylmaleate + H2O ⇌ 3-Carboxy-3-hydroxy-4-methylpentanoate | cytosol | 4.2.1.33 | 746361.3.1331_16.peg or 746361.3.1333_15.peg | -
KARA1: ketol-acid reductoisomerase (2,3-dihydroxy-3-methylbutanoate) | (R)-2,3-Dihydroxy-3-methylbutanoate + NADP+ ⇌ (S)-2-Acetolactate + H+ + NADPH | cytosol | 1.1.1.86 | 746361.3.1326.peg | -
ALACI: (S)-2-Acetolactate isomerase | (S)-2-Acetolactate ⇌ 2-Oxo-3-hydroxyisovalerate | cytosol | 5.4.99.3, 1.1.1.86 | 746361.3.1326.peg | -
KARA3: ketol-acid reductoisomerase (2,3-dihydroxy-3-methylbutanoate) | (R)-2,3-Dihydroxy-3-methylbutanoate + NADP+ ⇌ 2-Oxo-3-hydroxyisovalerate + H+ + NADPH | cytosol | 1.1.1.86 | 746361.3.1326.peg | -
THRD_L: L-Threonine Deaminase | L-threonine → 2-Oxobutanoate + Ammonium | cytosol | 4.3.1.19 | 746361.3.1325_1.peg | -
ACHBPL: (S)-2-Aceto-2-hydroxybutanoate pyruvate-lyase (carboxylating) | Hydroxy ethyl Thiamin diphosphate + 2-Oxobutanoate ⇌ Thiamine diphosphate + (S)-2-Aceto-2-hydroxybutanoate | cytosol | 2.2.1.6 | 746361.3.1327_7.peg or 746361.3.1328_6.peg | -
2AHBUTI: (S)-2-Aceto-2-hydroxybutanoate isomerase | (S)-2-Aceto-2-hydroxybutanoate ⇌ (R)-3-Hydroxy-3-methyl-2-oxopentanoate | cytosol | 1.1.1.86, 5.4.99.3 | LLNZ_RS06480 | -
23DHMPO: (R)-2,3-Dihydroxy-3-methylpentanoate:NADP+ oxidoreductase | (R)-2,3-Dihydroxy-3-methylpentanoate + NADP+ ⇌ (R)-3-Hydroxy-3-methyl-2-oxopentanoate + H+ + NADPH | cytosol | 1.1.1.86 | LLNZ_RS06480 | -
KARA2: ketol-acid reductoisomerase (2-Acetolactate) | (S)-2-Aceto-2-hydroxybutanoate + H+ + NADPH ⇌ (R)-2,3-Dihydroxy-3-methylpentanoate + NADP+ | cytosol | 1.1.1.86 | 746361.3.1326.peg | -
DHAD2: Dihydroxy-acid dehydratase (2,3-dihydroxy-3-methylpentanoate) | (R)-2,3-Dihydroxy-3-methylpentanoate → 3-methyl-2-oxopentanoate + H2O | cytosol | 4.2.1.9 | 746361.3.1329.peg | -

Genes: LLNZ_RS06480, 746361.3.1336.peg, 746361.3.1337.peg, 746361.3.1327_7.peg, 746361.3.1328_6.peg, 746361.3.1326.peg, 746361.3.1329.peg, 746361.3.1220_18.peg, 746361.3.1334.peg, 746361.3.1335.peg, 746361.3.1331_16.peg, 746361.3.1333_15.peg, 746361.3.1325_1.peg